Biosynthesis of secondary metabolites - Marinomonas primoryensis (part 2 of 3)
KEGG pathway mpri01110
Organism: Marinomonas primoryensis (Prokaryotes > Bacteria > other Gammaproteobacteria > Marinomonas)
Projected from a reference pathway through KEGG orthologs, so not all of it need apply to this organism.

Lysine biosynthesis, DAP aminotransferase pathway, aspartate => lysine (module M00527, partly present):
3. L-Aspartate 4-semialdehyde <=> (2S,4S)-4-Hydroxy-2,3,4,5-tetrahydrodipicolinate. L-Aspartate 4-semialdehyde + Pyruvate <=> (2S,4S)-4-Hydroxy-2,3,4,5-tetrahydrodipicolinate + H2O (R10147, EC 4.3.3.7). Catalysed by 4-hydroxy-tetrahydrodipicolinate synthase: dapA1 (MP3633_1291), dapA2 (MP3633_1922).
4. (2S,4S)-4-Hydroxy-2,3,4,5-tetrahydrodipicolinate <=> 2,3,4,5-Tetrahydrodipicolinate. 2,3,4,5-Tetrahydrodipicolinate + NAD+ + H2O <=> (2S,4S)-4-Hydroxy-2,3,4,5-tetrahydrodipicolinate + NADH + H+ (R04198, EC 1.17.1.8). Catalysed by 4-hydroxy-tetrahydrodipicolinate reductase: dapB (MP3633_2856). Alternatively: 2,3,4,5-Tetrahydrodipicolinate + NADP+ + H2O <=> (2S,4S)-4-Hydroxy-2,3,4,5-tetrahydrodipicolinate + NADPH + H+ (R04199, EC 1.17.1.8). Catalysed by 4-hydroxy-tetrahydrodipicolinate reductase: dapB.
5. 2,3,4,5-Tetrahydrodipicolinate <=> LL-2,6-Diaminoheptanedioate. Reaction R07613. No gene is listed for this step.
6. LL-2,6-Diaminoheptanedioate <=> meso-2,6-Diaminoheptanedioate (R02735, EC 5.1.1.7). Catalysed by diaminopimelate epimerase: dapF (MP3633_2952).
7. meso-2,6-Diaminoheptanedioate <=> L-Lysine. meso-2,6-Diaminoheptanedioate <=> L-Lysine + CO2 (R00451, EC 4.1.1.20). Catalysed by diaminopimelate decarboxylase: lysA (MP3633_2953).

Ubiquinone biosynthesis, prokaryotes, chorismate (+ polyprenyl-PP) => ubiquinol (module M00117, partly present):
1. Chorismate <=> 4-Hydroxybenzoate. 4-Hydroxybenzoate + Pyruvate <=> Chorismate (R01302, EC 4.1.3.40). Catalysed by chorismate lyase: MP3633_3743.
2. 4-Hydroxybenzoate + all-trans-Polyprenyl diphosphate <=> 4-Hydroxy-3-polyprenylbenzoate. all-trans-Polyprenyl diphosphate + 4-Hydroxybenzoate <=> 4-Hydroxy-3-polyprenylbenzoate + Diphosphate (R05000, EC 2.5.1.39). Catalysed by 4-hydroxybenzoate polyprenyltransferase: MP3633_3744.
3. 4-Hydroxy-3-polyprenylbenzoate <=> 2-Polyprenylphenol. Reaction R04985. No gene is listed for this step.
4. 2-Polyprenylphenol <=> 2-Polyprenyl-6-hydroxyphenol. 2-Polyprenylphenol + NADPH + H+ + Oxygen <=> 2-Polyprenyl-6-hydroxyphenol + NADP+ + H2O (R08768, EC 1.14.13.240). Catalysed by 2-polyprenylphenol 6-hydroxylase: MP3633_3022.
5. 2-Polyprenyl-6-hydroxyphenol <=> 2-Polyprenyl-6-methoxyphenol. 2-Polyprenyl-6-hydroxyphenol + S-Adenosyl-L-methionine <=> 2-Polyprenyl-6-methoxyphenol + S-Adenosyl-L-homocysteine (R08769, EC 2.1.1.222). Catalysed by 2-polyprenyl-6-hydroxyphenyl methylase / 3-demethylubiquinone-9 3-methyltransferase: ubiG (MP3633_1346).
6. 2-Polyprenyl-6-methoxyphenol <=> 2-Methoxy-6-all-trans-polyprenyl-1,4-benzoquinol. Reaction R12658. No gene is listed for this step.
7. 2-Methoxy-6-all-trans-polyprenyl-1,4-benzoquinol <=> 5-Methoxy-2-methyl-3-(all-trans-polyprenyl)benzene-1,4-diol. S-Adenosyl-L-methionine + 2-Methoxy-6-all-trans-polyprenyl-1,4-benzoquinol <=> S-Adenosyl-L-homocysteine + 5-Methoxy-2-methyl-3-(all-trans-polyprenyl)benzene-1,4-diol (R09737, EC 2.1.1.201). Catalysed by demethylmenaquinone methyltransferase / 2-methoxy-6-polyprenyl-1,4-benzoquinol methylase: MP3633_3279.
8. 5-Methoxy-2-methyl-3-(all-trans-polyprenyl)benzene-1,4-diol <=> 3-Demethylubiquinol. 5-Methoxy-2-methyl-3-(all-trans-polyprenyl)benzene-1,4-diol + Reduced acceptor + Oxygen <=> 3-Demethylubiquinol + Acceptor + H2O (R12067, EC 1.14.99.60). Catalysed by 3-demethoxyubiquinol 3-hydroxylase: MP3633_1237.
9. 3-Demethylubiquinol <=> Ubiquinol. S-Adenosyl-L-methionine + 3-Demethylubiquinol <=> S-Adenosyl-L-homocysteine + Ubiquinol (R12657, EC 2.1.1.64). Catalysed by 2-polyprenyl-6-hydroxyphenyl methylase / 3-demethylubiquinone-9 3-methyltransferase: ubiG.

Glyoxylate cycle (module M00012, partly present):
1. Acetyl-CoA + Oxaloacetate <=> Citrate. Citrate + CoA <=> Acetyl-CoA + H2O + Oxaloacetate (R00351, EC 2.3.3.1, 2.3.3.5). Catalysed by citrate synthase: MP3633_1402; 2-methylcitrate synthase: MP3633_0627.
2. Citrate <=> cis-Aconitate. Citrate <=> cis-Aconitate + H2O (R01325, EC 4.2.1.3). Catalysed by aconitate hydratase: MP3633_1686; aconitate hydratase 2 / 2-methylisocitrate dehydratase: MP3633_1874.
3. cis-Aconitate <=> Isocitrate. Isocitrate <=> cis-Aconitate + H2O (R01900, EC 4.2.1.3). Catalysed by aconitate hydratase: MP3633_1686; aconitate hydratase 2 / 2-methylisocitrate dehydratase: MP3633_1874.
4. Isocitrate <=> Glyoxylate. Isocitrate <=> Succinate + Glyoxylate (R00479, EC 4.1.3.1). Catalysed by isocitrate/methylisocitrate lyase: MP3633_2826.
5. Acetyl-CoA + Glyoxylate <=> (S)-Malate. (S)-Malate + CoA <=> Acetyl-CoA + H2O + Glyoxylate (R00472, EC 2.3.3.9). Catalysed by malate synthase: glcB (MP3633_2827).
6. (S)-Malate <=> Oxaloacetate. Reaction R00342. No gene is listed for this step.

Ornithine-ammonia cycle (module M00978, partly present):
1. Ammonia <=> L-Glutamine. ATP + L-Glutamate + Ammonia <=> ADP + Orthophosphate + L-Glutamine (R00253, EC 6.3.1.2). Catalysed by glutamine synthetase: MP3633_0010, MP3633_0014, MP3633_3297.
2. L-Glutamine <=> Carbamoyl phosphate. 2 ATP + L-Glutamine + HCO3- + H2O <=> 2 ADP + Orthophosphate + L-Glutamate + Carbamoyl phosphate (R00575, EC 6.3.5.5). Catalysed by carbamoyl-phosphate synthase large subunit: carB (MP3633_0369); carbamoyl-phosphate synthase small subunit: carA (MP3633_0368).
3. Carbamoyl phosphate <=> L-Citrulline. Carbamoyl phosphate + L-Ornithine <=> Orthophosphate + L-Citrulline (R01398, EC 2.1.3.3). Catalysed by ornithine carbamoyltransferase: MP3633_0925, MP3633_1087.
4. L-Citrulline <=> N-(L-Arginino)succinate. ATP + L-Citrulline + L-Aspartate <=> AMP + Diphosphate + N-(L-Arginino)succinate (R01954, EC 6.3.4.5). Catalysed by argininosuccinate synthase: argG (MP3633_2514).
5. N-(L-Arginino)succinate <=> L-Arginine. N-(L-Arginino)succinate <=> Fumarate + L-Arginine (R01086, EC 4.3.2.1). Catalysed by argininosuccinate lyase: argH (MP3633_2956).
6. L-Arginine <=> CO2 + Ammonia. Reaction R13308. No gene is listed for this step.

Trehalose biosynthesis, D-glucose-1P => trehalose (module M00565, partly present):
1. D-Glucose 1-phosphate <=> ADP-glucose. ATP + D-Glucose 1-phosphate <=> Diphosphate + ADP-glucose (R00948, EC 2.7.7.27). Catalysed by glucose-1-phosphate adenylyltransferase: MP3633_2804.
2. ADP-glucose <=> Amylose. ADP-glucose + Amylose <=> ADP + Amylose (R02421, EC 2.4.1.21). Catalysed by starch synthase: MP3633_2805.
3. Amylose <=> Starch (R02110, EC 2.4.1.18). Catalysed by 1,4-alpha-glucan branching enzyme: MP3633_2577.
4. Starch <=> Maltodextrin. Starch + n H2O <=> (n+1) Maltodextrin (R11261, EC 3.2.1.68). Catalysed by isoamylase: glgX (MP3633_2578).
5. Maltodextrin <=> 1-alpha-D-[(1->4)-alpha-D-Glucosyl](n-1)-alpha-D-glucopyranoside. Reaction R01824. No gene is listed for this step.
6. 1-alpha-D-[(1->4)-alpha-D-Glucosyl](n-1)-alpha-D-glucopyranoside <=> alpha,alpha-Trehalose. Reaction R11256. No gene is listed for this step.

C10-C20 isoprenoid biosynthesis, bacteria (module M00364, partly present):
1. Dimethylallyl diphosphate + Isopentenyl diphosphate <=> Geranyl diphosphate. Dimethylallyl diphosphate + Isopentenyl diphosphate <=> Diphosphate + Geranyl diphosphate (R01658, EC 2.5.1.1). Catalysed by geranylgeranyl diphosphate synthase, type II: MP3633_2860.
2. Geranyl diphosphate + Isopentenyl diphosphate <=> trans,trans-Farnesyl diphosphate. Geranyl diphosphate + Isopentenyl diphosphate <=> Diphosphate + trans,trans-Farnesyl diphosphate (R02003, EC 2.5.1.10). Catalysed by geranylgeranyl diphosphate synthase, type II: MP3633_2860.
3. trans,trans-Farnesyl diphosphate + Isopentenyl diphosphate <=> Geranylgeranyl diphosphate. trans,trans-Farnesyl diphosphate + Isopentenyl diphosphate <=> Diphosphate + Geranylgeranyl diphosphate (R02061, EC 2.5.1.29). Catalysed by geranylgeranyl diphosphate synthase, type II: MP3633_2860.

Tyrosine biosynthesis, chorismate => arogenate => tyrosine (module M00040, partly present):
1. Chorismate <=> Prephenate (R01715, EC 5.4.99.5). Catalysed by chorismate mutase / prephenate dehydratase: MP3633_1349.
2. Prephenate <=> L-Arogenate. Reaction R01731. No gene is listed for this step.
3. L-Arogenate <=> L-Tyrosine. L-Arogenate + NAD+ <=> L-Tyrosine + CO2 + NADH + H+ (R00732, EC 1.3.1.43). Catalysed by cyclohexadieny/prephenate dehydrogenase / 3-phosphoshikimate 1-carboxyvinyltransferase: MP3633_1350.

Further reactions:
  3-Oxo-OPC8-CoA <=> OPC6-CoA. OPC6-CoA + Acetyl-CoA <=> CoA + 3-Oxo-OPC8-CoA (R07891, EC 2.3.1.16). Catalysed by acetyl-CoA acyltransferase: MP3633_1205, fadA (MP3633_2467).
  3-Oxo-OPC6-CoA <=> OPC4-CoA. OPC4-CoA + Acetyl-CoA <=> CoA + 3-Oxo-OPC6-CoA (R07895, EC 2.3.1.16). Catalysed by acetyl-CoA acyltransferase: MP3633_1205, fadA.
  3-Oxo-OPC4-CoA <=> (+)-7-Isojasmonic acid CoA. (+)-7-Isojasmonic acid CoA + Acetyl-CoA <=> CoA + 3-Oxo-OPC4-CoA (R07899, EC 2.3.1.16). Catalysed by acetyl-CoA acyltransferase: MP3633_1205, fadA.
  Acetyl-CoA <=> Acetoacetyl-CoA. 2 Acetyl-CoA <=> CoA + Acetoacetyl-CoA (R00238, EC 2.3.1.16, 2.3.1.9). Catalysed by acetyl-CoA C-acetyltransferase: MP3633_1180; acetyl-CoA acyltransferase: MP3633_1205, fadA.
  Chorismate <=> Isochorismate (R01717, EC 5.4.4.2). Catalysed by isochorismate synthase: entC (MP3633_2435).
  Demethylmenaquinol <=> Menaquinol. Demethylmenaquinol + S-Adenosyl-L-methionine <=> Menaquinol + S-Adenosyl-L-homocysteine (R09736, EC 2.1.1.163). Catalysed by demethylmenaquinone methyltransferase / 2-methoxy-6-polyprenyl-1,4-benzoquinol methylase: MP3633_3279.
  D-Mannose 1-phosphate <=> GDP-mannose. GTP + D-Mannose 1-phosphate <=> Diphosphate + GDP-mannose (R00885, EC 2.7.7.13). Catalysed by mannose-1-phosphate guanylyltransferase: MP3633_3222.
  L-Galactose <=> L-Galactono-1,4-lactone. L-Galactose + NAD+ <=> L-Galactono-1,4-lactone + NADH + H+ (R07675, EC 1.1.1.122). Catalysed by D-threo-aldose 1-dehydrogenase: MP3633_0316.
  Anthraniloyl-CoA <=> 2-Methylquinolin-4-ol. Anthraniloyl-CoA + 2 Malonyl-CoA <=> 2-Methylquinolin-4-ol + 3 CO2 + 3 CoA (R12049, EC 2.3.1.-). Catalysed by acyl carrier protein: MP3633_0501, MP3633_0502, MP3633_1909.
  Indoleglycerol phosphate <=> Indole. Indoleglycerol phosphate <=> Indole + D-Glyceraldehyde 3-phosphate (R02340, EC 4.2.1.20). Catalysed by tryptophan synthase alpha chain: trpA1, trpA2; tryptophan synthase beta chain: trpB1, trpB2.
  L-Methionine <=> S-Adenosyl-L-methionine. Orthophosphate + Diphosphate + S-Adenosyl-L-methionine <=> ATP + L-Methionine + H2O (R00177, EC 2.5.1.6). Catalysed by S-adenosylmethionine synthetase: MP3633_3669.
  L-4-Hydroxyphenylglycine + L-Arginine + L-Serine <=> Nocardicin G. 5 ATP + 3 L-4-Hydroxyphenylglycine + L-Arginine + L-Serine + H2O <=> 5 AMP + 5 Diphosphate + Nocardicin G + L-4-Hydroxyphenylglycyl-L-arginine (R10880). Catalysed by MbtH protein: MP3633_2428.
  dTDP-4-dehydro-beta-L-rhamnose <=> dTDP-L-rhamnose. dTDP-L-rhamnose + NADP+ <=> dTDP-4-dehydro-beta-L-rhamnose + NADPH + H+ (R02777, EC 1.1.1.133). Catalysed by dTDP-4-dehydrorhamnose reductase: MP3633_0812.
  Prephenate <=> Phenylpyruvate. Prephenate <=> Phenylpyruvate + H2O + CO2 (R01373, EC 4.2.1.51, 4.2.1.91). Catalysed by cyclohexadienyl dehydratase: MP3633_1170; prephenate dehydratase: MP3633_1226; chorismate mutase / prephenate dehydratase: MP3633_1349.
  Phenylpyruvate <=> L-Phenylalanine. L-Phenylalanine + 2-Oxoglutarate <=> Phenylpyruvate + L-Glutamate (R00694, EC 2.6.1.1, 2.6.1.9). Catalysed by aspartate aminotransferase: MP3633_0783, MP3633_3455, MP3633_3781; histidinol-phosphate aminotransferase: MP3633_2880.
  L-Arogenate <=> L-Phenylalanine. L-Arogenate <=> L-Phenylalanine + H2O + CO2 (R00691, EC 4.2.1.51, 4.2.1.91). Catalysed by cyclohexadienyl dehydratase: MP3633_1170; prephenate dehydratase: MP3633_1226; chorismate mutase / prephenate dehydratase: MP3633_1349.
  3-Dehydroshikimate <=> 3,4-Dihydroxybenzoate. 3-Dehydroshikimate <=> 3,4-Dihydroxybenzoate + H2O (R01627, EC 4.2.1.118). Catalysed by 3-dehydroshikimate dehydratase: MP3633_0466.
  L-Glutamate + L-Cysteine => gamma-L-Glutamyl-L-cysteine. ATP + L-Glutamate + L-Cysteine <=> ADP + Orthophosphate + gamma-L-Glutamyl-L-cysteine (R00894, EC 6.3.2.2). Catalysed by glutamate---cysteine ligase: MP3633_3274.
  trans,trans-Farnesyl diphosphate <=> di-trans,poly-cis-Undecaprenyl diphosphate. trans,trans-Farnesyl diphosphate + 8 Isopentenyl diphosphate <=> di-trans,poly-cis-Undecaprenyl diphosphate + 8 Diphosphate (R06447, EC 2.5.1.31). Catalysed by undecaprenyl diphosphate synthase: MP3633_2768.
  trans,trans-Farnesyl diphosphate <=> all-trans-Octaprenyl diphosphate. trans,trans-Farnesyl diphosphate + 5 Isopentenyl diphosphate <=> all-trans-Octaprenyl diphosphate + 5 Diphosphate (R09248, EC 2.5.1.90). Catalysed by octaprenyl-diphosphate synthase: ispB (MP3633_3592).
  Acyl-carrier protein + Malonyl-CoA <=> Malonyl-[acyl-carrier protein]. Malonyl-CoA + Acyl-carrier protein <=> CoA + Malonyl-[acyl-carrier protein] (R01626, EC 2.3.1.39). Catalysed by [acyl-carrier-protein] S-malonyltransferase: MP3633_1907.
  Acetyl-CoA <=> Malonyl-CoA. ATP + Acetyl-CoA + HCO3- <=> ADP + Orthophosphate + Malonyl-CoA (R00742, EC 6.4.1.2). Catalysed by acetyl-CoA carboxylase, biotin carboxylase subunit: MP3633_1247, MP3633_3133; acetyl-CoA carboxylase carboxyl transferase subunit alpha: accA (MP3633_2756); acetyl-CoA carboxylase carboxyl transferase subunit beta: MP3633_1831; acetyl-CoA carboxylase biotin carboxyl carrier protein: MP3633_1248, MP3633_3134.
  Acetate <=> Acetyl-CoA. ATP + Acetate + CoA <=> AMP + Diphosphate + Acetyl-CoA (R00235, EC 6.2.1.1). Catalysed by acetyl-CoA synthetase: MP3633_1223.
  Propanoyl-CoA + Acetyl-CoA <=> 2-Methylacetoacetyl-CoA. Propanoyl-CoA + Acetyl-CoA <=> CoA + 2-Methylacetoacetyl-CoA (R00927, EC 2.3.1.16). Catalysed by acetyl-CoA acyltransferase: MP3633_1205, fadA.
  cis-beta-D-Glucosyl-2-hydroxycinnamate <=> cis-2-Hydroxycinnamate. cis-beta-D-Glucosyl-2-hydroxycinnamate + H2O <=> cis-2-Hydroxycinnamate + D-Glucose (R04998, EC 3.2.1.21). Catalysed by beta-glucosidase: MP3633_3649.
  Acetaldehyde <=> Acetate. Acetaldehyde + NADP+ + H2O <=> Acetate + NADPH + H+ (R00711, EC 1.2.1.-). Catalysed by aldehyde dehydrogenase: MP3633_0981.
  Malonyl-CoA <=> Dodecanoyl-[acyl-carrier protein]. Malonyl-CoA + Acetyl-CoA <=> Dodecanoyl-[acyl-carrier protein] (R11671). Catalysed by 3-oxoacyl-[acyl-carrier protein] reductase: MP3633_0489, fabG (MP3633_1908); [acyl-carrier-protein] S-malonyltransferase: MP3633_1907.
  4-Hydroxybenzoyl-CoA <=> 4-Hydroxybenzoate. 4-Hydroxybenzoyl-CoA + H2O <=> 4-Hydroxybenzoate + CoA (R01301, EC 3.1.2.23). Catalysed by 4-hydroxybenzoyl-CoA thioesterase: MP3633_1211.
  L-Aspartate <=> Oxaloacetate. L-Aspartate + 2-Oxoglutarate <=> Oxaloacetate + L-Glutamate (R00355, EC 2.6.1.1). Catalysed by aspartate aminotransferase: MP3633_0783, MP3633_3455, MP3633_3781.
  Oxaloacetate <=> Phosphoenolpyruvate. ATP + Oxaloacetate <=> ADP + Phosphoenolpyruvate + CO2 (R00341, EC 4.1.1.49). Catalysed by phosphoenolpyruvate carboxykinase (ATP): MP3633_0810.
  Pyruvate <=> Phosphoenolpyruvate. ATP + Pyruvate + H2O <=> AMP + Phosphoenolpyruvate + Orthophosphate (R00199, EC 2.7.9.2). Catalysed by pyruvate, water dikinase: MP3633_2633.
  Pyruvate <=> Phosphoenolpyruvate. ATP + Pyruvate <=> ADP + Phosphoenolpyruvate (R00200, EC 2.7.1.40). Catalysed by pyruvate kinase: MP3633_2940.
  Pyruvate <=> Acetyl-CoA. Pyruvate + CoA + NAD+ <=> Acetyl-CoA + CO2 + NADH + H+ (R00209, EC 1.2.1.104). Catalysed by pyruvate dehydrogenase E1 component: MP3633_2063; dihydrolipoyl dehydrogenase: MP3633_0062, MP3633_1409; pyruvate dehydrogenase E2 component (dihydrolipoyllysine-residue acetyltransferase): MP3633_2062.
  Sinapyl alcohol <=> Syringyl lignin (R03919, EC 1.11.1.21). Catalysed by catalase-peroxidase: MP3633_2460.
  L-Tyrosine <=> 3-(4-Hydroxyphenyl)pyruvate. L-Tyrosine + 2-Oxoglutarate <=> 3-(4-Hydroxyphenyl)pyruvate + L-Glutamate (R00734, EC 2.6.1.1, 2.6.1.9). Catalysed by aspartate aminotransferase: MP3633_0783, MP3633_3455, MP3633_3781; histidinol-phosphate aminotransferase: MP3633_2880.
  Coniferyl alcohol <=> Guaiacyl lignin (R02596, EC 1.11.1.21). Catalysed by catalase-peroxidase: MP3633_2460.
  4-Coumaryl alcohol <=> p-Hydroxyphenyl lignin (R04007, EC 1.11.1.21). Catalysed by catalase-peroxidase: MP3633_2460.
  Dimethylallyl diphosphate <=> tRNA containing 6-isopentenyladenosine. Dimethylallyl diphosphate + tRNA adenine <=> Diphosphate + tRNA containing 6-isopentenyladenosine (R01122, EC 2.5.1.75). Catalysed by tRNA dimethylallyltransferase: MP3633_1545.
  Dimethylallyl diphosphate <=> 1-Hydroxy-2-methyl-2-butenyl 4-diphosphate. Dimethylallyl diphosphate + 2 Oxidized ferredoxin + H2O <=> 1-Hydroxy-2-methyl-2-butenyl 4-diphosphate + 2 Reduced ferredoxin + 2 H+ (R08210, EC 1.17.7.4). Catalysed by 4-hydroxy-3-methylbut-2-en-1-yl diphosphate reductase: ispH.
  Menaquinone <=> Menaquinol. Menaquinone + H+ + NADH <=> Menaquinol + NAD+ (R02964, EC 1.6.5.2). Catalysed by NAD(P)H dehydrogenase (quinone): MP3633_3057; NAD(P)H dehydrogenase (quinone): MP3633_2097; NAD(P)H dehydrogenase (quinone): MP3633_0020.
  Isochorismate <=> (2S,3S)-2,3-Dihydro-2,3-dihydroxybenzoate. Isochorismate + H2O <=> (2S,3S)-2,3-Dihydro-2,3-dihydroxybenzoate + Pyruvate (R03037, EC 3.3.2.1). Catalysed by bifunctional isochorismate lyase / aryl carrier protein: entB (MP3633_2433).
  (2S,3S)-2,3-Dihydro-2,3-dihydroxybenzoate <=> 2,3-Dihydroxybenzoate. (2S,3S)-2,3-Dihydro-2,3-dihydroxybenzoate + NAD+ <=> 2,3-Dihydroxybenzoate + NADH + H+ (R01505, EC 1.3.1.28). Catalysed by 2,3-dihydro-2,3-dihydroxybenzoate dehydrogenase: entA (MP3633_2432).
  2,3-Dihydroxybenzoate <=> Enterochelin. 6 ATP + 3 2,3-Dihydroxybenzoate + 3 L-Serine <=> Enterochelin + 6 AMP + 6 Diphosphate (R07644, EC 6.3.2.14). Catalysed by bifunctional isochorismate lyase / aryl carrier protein: entB; enterobactin synthetase component D / holo-[acyl-carrier protein] synthase: entD (MP3633_2431); 2,3-dihydroxybenzoate---[aryl-carrier protein] ligase: entE (MP3633_2434).
  Phylloquinol <=> Phylloquinone. Phylloquinone + NADH + H+ <=> Phylloquinol + NAD+ (R03816, EC 1.6.5.2). Catalysed by NAD(P)H dehydrogenase (quinone): MP3633_3057; NAD(P)H dehydrogenase (quinone): MP3633_2097; NAD(P)H dehydrogenase (quinone): MP3633_0020.
  L-Valine <=> 3-Methyl-2-oxobutanoic acid. L-Valine + Pyruvate <=> 3-Methyl-2-oxobutanoic acid + L-Alanine (R01215, EC 2.6.1.66). Catalysed by alanine-synthesizing transaminase: MP3633_2046.
  2-Oxoglutarate <=> Succinyl-CoA. 2-Oxoglutarate + CoA + NAD+ <=> Succinyl-CoA + CO2 + NADH + H+ (R08549, EC 1.2.1.105). Catalysed by 2-oxoglutarate dehydrogenase E1 component: MP3633_1407; dihydrolipoyl dehydrogenase: MP3633_0062, MP3633_1409; 2-oxoglutarate dehydrogenase E2 component (dihydrolipoamide succinyltransferase): MP3633_1133, MP3633_1408.
  L-Glutamate <=> 2-Oxoglutarate. 2 L-Glutamate + NADP+ <=> L-Glutamine + 2-Oxoglutarate + NADPH + H+ (R00114, EC 1.4.1.13). Catalysed by glutamate synthase (NADPH) large chain: gltB (MP3633_3513); glutamate synthase (NADPH) small chain: gltD (MP3633_3512).
  L-Glutamate <=> L-Glutamyl 5-phosphate. ATP + L-Glutamate <=> ADP + L-Glutamyl 5-phosphate (R00239, EC 2.7.2.11). Catalysed by glutamate 5-kinase: proB (MP3633_3588).
  L-Glutamate <=> N-Acetyl-L-glutamate. Acetyl-CoA + L-Glutamate <=> CoA + N-Acetyl-L-glutamate (R00259, EC 2.3.1.1). Catalysed by glutamate N-acetyltransferase / amino-acid N-acetyltransferase: MP3633_1572; amino-acid N-acetyltransferase: argA (MP3633_2912).
  N-Acetyl-L-glutamate <=> N-Acetyl-L-glutamate 5-phosphate. ATP + N-Acetyl-L-glutamate <=> ADP + N-Acetyl-L-glutamate 5-phosphate (R02649, EC 2.7.2.8). Catalysed by acetylglutamate kinase: argB (MP3633_3402).
  L-Glutamate + L-Aspartate 4-semialdehyde <=> 2-Oxoglutarate + L-2,4-Diaminobutanoate (R06977, EC 2.6.1.76). Catalysed by diaminobutyrate-2-oxoglutarate transaminase: MP3633_2234, ectB (MP3633_2844).
  Uroporphyrinogen I <=> Coproporphyrinogen I. Uroporphyrinogen I <=> Coproporphyrinogen I + 4 CO2 (R04972, EC 4.1.1.37). Catalysed by uroporphyrinogen decarboxylase: hemE.
  Protoporphyrin <=> Magnesium protoporphyrin. ATP + Protoporphyrin + Magnesium cation + H2O <=> ADP + Orthophosphate + Magnesium protoporphyrin + 2 H+ (R03877, EC 6.6.1.1). Catalysed by magnesium chelatase subunit D: MP3633_0934.
  Heme <=> Heme O. Heme + H2O + trans,trans-Farnesyl diphosphate <=> Heme O + Diphosphate (R07411, EC 2.5.1.141). Catalysed by heme o synthase: MP3633_0087.
  3-Phospho-D-glycerate <=> 3-Phospho-D-glyceroyl phosphate. ATP + 3-Phospho-D-glycerate <=> ADP + 3-Phospho-D-glyceroyl phosphate (R01512, EC 2.7.2.3). Catalysed by phosphoglycerate kinase: pgk (MP3633_3666).
  3-Phospho-D-glycerate <=> 3-Phosphonooxypyruvate. 3-Phospho-D-glycerate + NAD+ <=> 3-Phosphonooxypyruvate + NADH + H+ (R01513, EC 1.1.1.95). Catalysed by D-3-phosphoglycerate dehydrogenase / 2-oxoglutarate reductase: MP3633_2466, MP3633_3659.
  L-Serine <=> Pyruvate. L-Serine <=> Pyruvate + Ammonia (R00220, EC 4.3.1.17, 4.3.1.19). Catalysed by L-serine dehydratase: MP3633_0984; threonine dehydratase: MP3633_3535.
  L-Serine <=> O-Phospho-L-serine. O-Phospho-L-serine + H2O <=> L-Serine + Orthophosphate (R00582, EC 3.1.3.3). Catalysed by phosphoserine phosphatase: MP3633_2735.
  O-Phospho-L-serine <=> 3-Phosphonooxypyruvate. O-Phospho-L-serine + 2-Oxoglutarate <=> 3-Phosphonooxypyruvate + L-Glutamate (R04173, EC 2.6.1.52). Catalysed by phosphoserine aminotransferase: MP3633_1348.
  L-Cystathionine <=> L-Homocysteine. L-Cystathionine + H2O <=> L-Homocysteine + Ammonia + Pyruvate (R01286, EC 4.4.1.13). Catalysed by cysteine-S-conjugate beta-lyase: MP3633_0801.
  L-Homocysteine <=> L-Methionine. 5-Methyltetrahydrofolate + L-Homocysteine <=> Tetrahydrofolate + L-Methionine (R00946, EC 2.1.1.13). Catalysed by 5-methyltetrahydrofolate--homocysteine methyltransferase: MP3633_1949.
  2-(2'-Methylthio)ethylmalic acid <=> 3-(2'-Methylthio)ethylmalic acid (R08620, EC 4.2.1.170). Catalysed by 3-isopropylmalate/(R)-2-methylmalate dehydratase large subunit: leuC.
  2-Oxo-5-methylthiopentanoic acid <=> Homomethionine. 2-Oxo-5-methylthiopentanoic acid + L-Amino acid <=> Homomethionine + 2-Oxo acid (R08622, EC 2.6.1.-). Catalysed by branched-chain amino acid aminotransferase: MP3633_2488.
  D-Glycerate <=> 2-Phospho-D-glycerate. D-Glycerate + ATP <=> 2-Phospho-D-glycerate + ADP (R08572, EC 2.7.1.165). Catalysed by glycerate 2-kinase: MP3633_3810.
  2-Phospho-D-glycerate <=> Phosphoenolpyruvate. 2-Phospho-D-glycerate <=> Phosphoenolpyruvate + H2O (R00658, EC 4.2.1.11). Catalysed by enolase 1/2/3: MP3633_2746.
  2-Phospho-D-glycerate <=> 3-Phospho-D-glycerate (R01518, EC 5.4.2.11, 5.4.2.12). Catalysed by 2,3-bisphosphoglycerate-dependent phosphoglycerate mutase: MP3633_0139; 2,3-bisphosphoglycerate-independent phosphoglycerate mutase: gpmI (MP3633_3310).
  Ammonia <=> Carbamoyl phosphate. ATP + Ammonia + HCO3- <=> ADP + Carbamoyl phosphate + H2O (R00150, EC 2.7.2.2). Catalysed by carbamate kinase: MP3633_1088.
  Ammonia <=> L-Glutamine. L-Glutamine + H2O <=> L-Glutamate + Ammonia (R00256, EC 3.5.1.2, 6.3.5.5). Catalysed by glutaminase: MP3633_3095; carbamoyl-phosphate synthase large subunit: carB; carbamoyl-phosphate synthase small subunit: carA.
  L-Proline <=> (S)-1-Pyrroline-5-carboxylate. L-Proline + NAD+ <=> (S)-1-Pyrroline-5-carboxylate + NADH + H+ (R01248, EC 1.5.1.2). Catalysed by pyrroline-5-carboxylate reductase: MP3633_3428.
  L-Proline <=> (S)-1-Pyrroline-5-carboxylate. L-Proline + NADP+ <=> (S)-1-Pyrroline-5-carboxylate + NADPH + H+ (R01251, EC 1.5.1.2). Catalysed by pyrroline-5-carboxylate reductase: MP3633_3428.
  L-Proline <=> (S)-1-Pyrroline-5-carboxylate. L-Proline + Quinone <=> (S)-1-Pyrroline-5-carboxylate + Hydroquinone (R01253, EC 1.5.5.2). Catalysed by RHH-type transcriptional regulator, proline utilization regulon repressor / proline dehydrogenase / delta 1-pyrroline-5-carboxylate dehydrogenase: putA (MP3633_3769).
